# Benzoate degradation - Mycobacterium tuberculosis KZN 1435
KEGG pathway mtb00362
Organism: Mycobacterium tuberculosis KZN 1435 (Prokaryotes > Bacteria > Actinomycetota > Mycobacterium)
Derived from the reference map by orthology, which does not show that the pathway is active here.
Class: Metabolism > Xenobiotics biodegradation and metabolism

[Reactions]
* Cyclohexane-1-carboxylate => trans-4-Hydroxycyclohexanecarboxylate. Cyclohexane-1-carboxylate + 2 Reduced ferredoxin + Oxygen + 2 H+ <=> trans-4-Hydroxycyclohexanecarboxylate + 2 Oxidized ferredoxin + H2O (R13327, EC 1.14.15.40). Catalysed by 3-phenylpropionate/trans-cinnamate dioxygenase ferredoxin reductase component: TBMG_02125.
* 2-Hydroxy-2,4-pentadienoate => 4-Hydroxy-2-oxopentanoate. 2-Hydroxy-2,4-pentadienoate + H2O <=> 4-Hydroxy-2-oxopentanoate (R02601, EC 4.2.1.80). Catalysed by 2-keto-4-pentenoate hydratase: TBMG_03576.
* 4-Hydroxy-2-oxopentanoate => Acetaldehyde + Pyruvate. Acetaldehyde + Pyruvate <=> 4-Hydroxy-2-oxopentanoate (R00750, EC 4.1.3.39). Catalysed by 4-hydroxy 2-oxovalerate aldolase: TBMG_03517, TBMG_03574.
* Acetaldehyde <=> Acetyl-CoA. Acetaldehyde + CoA + NAD+ <=> Acetyl-CoA + NADH + H+ (R00228, EC 1.2.1.10). Catalysed by acetaldehyde dehydrogenase: TBMG_03575.
* 3-Oxoadipyl-CoA => Succinyl-CoA + Acetyl-CoA. Succinyl-CoA + Acetyl-CoA <=> CoA + 3-Oxoadipyl-CoA (R00829, EC 2.3.1.16). Catalysed by acetyl-CoA acyltransferase: TBMG_01184, TBMG_03585, TBMG_03595.
* 2-Carboxy-2,5-dihydro-5-oxofuran-2-acetate <=> 2-Oxo-2,3-dihydrofuran-5-acetate. 2-Carboxy-2,5-dihydro-5-oxofuran-2-acetate <=> 2-Oxo-2,3-dihydrofuran-5-acetate + CO2 (R03470, EC 4.1.1.44). Catalysed by 4-carboxymuconolactone decarboxylase: TBMG_00786.
* 3-Hydroxypimeloyl-CoA => 3-Oxopimeloyl-CoA. 3-Hydroxypimeloyl-CoA + NAD+ <=> 3-Oxopimeloyl-CoA + NADH + H+ (R05305, EC 1.1.1.35). Catalysed by 3-hydroxyacyl-CoA dehydrogenase / enoyl-CoA hydratase / 3-hydroxybutyryl-CoA epimerase: TBMG_03130.
* 3-Oxopimeloyl-CoA => Glutaryl-CoA. 3-Oxopimeloyl-CoA + CoA <=> Glutaryl-CoA + Acetyl-CoA (R05586, EC 2.3.1.16). Catalysed by acetyl-CoA acyltransferase: TBMG_01184, TBMG_03585, TBMG_03595.
* Glutaryl-CoA => Crotonoyl-CoA. Glutaryl-CoA + Electron-transferring flavoprotein <=> Crotonoyl-CoA + Reduced electron-transferring flavoprotein + CO2 (R02488, EC 1.3.8.6). Catalysed by glutaryl-CoA dehydrogenase: TBMG_00401.
* Crotonoyl-CoA => (S)-3-Hydroxybutanoyl-CoA. (S)-3-Hydroxybutanoyl-CoA <=> Crotonoyl-CoA + H2O (R03026, EC 4.2.1.17). Catalysed by enoyl-CoA hydratase: TBMG_00930, TBMG_01488, TBMG_02510, TBMG_02917; 3-hydroxyacyl-CoA dehydrogenase / enoyl-CoA hydratase / 3-hydroxybutyryl-CoA epimerase: TBMG_03130.
* (S)-3-Hydroxybutanoyl-CoA => Acetoacetyl-CoA. (S)-3-Hydroxybutanoyl-CoA + NADP+ <=> Acetoacetyl-CoA + NADPH + H+ (R01976, EC 1.1.1.157). Catalysed by 3-hydroxybutyryl-CoA dehydrogenase: TBMG_00470, TBMG_02280.
* Acetoacetyl-CoA => Acetyl-CoA. 2 Acetyl-CoA <=> CoA + Acetoacetyl-CoA (R00238, EC 2.3.1.16, 2.3.1.9). Catalysed by acetyl-CoA C-acetyltransferase: TBMG_03585, TBMG_03595, TBMG_00245, TBMG_02127, TBMG_02656, TBMG_02913, TBMG_03075, TBMG_03131, TBMG_03562; acetyl-CoA acyltransferase: TBMG_01184, TBMG_03585, TBMG_03595.
